1496.3138.PATRIC.KEGGprot.bhi (csbl/cdifficile_diet_interactions): Lysine degradation
Organism: an organism or community that the file does not name
4 reactions and 4 genes.
The model file names no subsystems; reactions are grouped by the subsystem or pathway that their identifiers have in BiGG, VMH, KEGG or MetaCyc, so a group may be only a fragment of its pathway.
Gene identifiers with a prefix, such as cdf:CD630_04420, appear to be sequence matches in KEGG and can belong to other species.

1. 2,5-Diaminohexanoate:NAD+ oxidoreductase (deaminating), EC 1.4.1.12
   2,5-Diaminohexanoate + H2O + NAD <-> 2-Amino-5-oxohexanoate + NADH + NH3 + H+  (cytosol)
   Genes: cdf:CD630_04420

2. 2,5-Diaminohexanoate:NADP+ oxidoreductase (deaminating), EC 1.4.1.12
   H2O + NADP + 2,5-Diaminohexanoate <-> NADPH + NH3 + H+ + 2-Amino-5-oxohexanoate  (cytosol)
   Genes: cdf:CD630_04420

3. L-Lysine 2,3-aminomutase, EC 5.4.3.2
   L-Lysine <-> L-beta-Lysine  (cytosol)
   Genes: tli:Tlie_1391

4. Butanoyl-CoA:acetoacetate CoA-transferase, EC 2.8.3.9
   Acetoacetate + Butyryl-CoA <-> Butyrate + Acetoacetyl-CoA  (cytosol)
   Genes: cdc:CD196_2518 or cdf:CD630_26780